One subsystem of SRR9206143.asm1 (Gibbons-Lab/2021_microbiome_course_data), a genome-scale metabolic model of an organism or community that the file does not name: 11 reactions and 5 genes.
The model file names no subsystems; reactions are grouped by the subsystem or pathway that their identifiers have in BiGG, VMH, KEGG or MetaCyc, so a group may be only a fragment of its pathway.

1. TNT nitroreductase 4 Hydroxylamino 2 6 dinitrotoluene
   H+ + 2 NADPH + 2 4 6 Trinitrotoluene => 4 Hydroxylamino 2 6 dinitrotoluene + H2O + 2 NADP+  (cytosol)
   Genes: k141_61_2 or k141_73_67

2. 2 4 6 dinitrotoluene meisenheimer dihydrideTNT derived hydroxylamines condensation
   4 Hydroxylamino 2 6 dinitrotoluene + 2 4 6 trinitrotoluene Meisenheimer dihydride complex => N N bis 3 5 dinitrotolyl amine + H2O + Nitrite  (cytosol)
   Genes: none (spontaneous)

3. N N bis 3 5 dinitrotolyl  amine extrusion pump
   N N bis 3 5 dinitrotolyl amine [cytosol] + H+ [periplasm] => N N bis 3 5 dinitrotolyl amine [extracellular space] + H+ [cytosol]
   Genes: k141_10_22 and k141_141_33 and k141_75_22

4. TNT nitroreductase 4 Hydroxylamino 2 6 dinitrotoluene
   H+ + 2 NADH + 2 4 6 Trinitrotoluene => 4 Hydroxylamino 2 6 dinitrotoluene + H2O + 2 NAD+  (cytosol)
   Genes: k141_61_2

5. TNT nitroreductase 2 Hydroxylamino 4 6 dinitrotoluene
   H+ + 2 NADPH + 2 4 6 Trinitrotoluene => 2 Hydroxylamino 4 6 dinitrotoluene + H2O + 2 NADP+  (cytosol)
   Genes: k141_61_2

6. 2 4 6 dinitrotoluene meisenheimer dihydrideTNT derived hydroxylamines condensation
   2 Hydroxylamino 4 6 dinitrotoluene + 2 4 6 trinitrotoluene Meisenheimer dihydride complex => N 2 methyl 3 5 dinitrophenyl 4 methyl 3 5 dinitroaniline + H2O + Nitrite  (cytosol)
   Genes: none (spontaneous)

7. N  2 methyl 3 5 dinitrophenyl  4 methyl 3 5 dinitroaniline extrusion pump
   N 2 methyl 3 5 dinitrophenyl 4 methyl 3 5 dinitroaniline [cytosol] + H+ [periplasm] => N 2 methyl 3 5 dinitrophenyl 4 methyl 3 5 dinitroaniline [extracellular space] + H+ [cytosol]
   Genes: k141_10_22 and k141_141_33 and k141_75_22

8. TNT nitroreductase 2 Hydroxylamino 4 6 dinitrotoluene
   H+ + 2 NADH + 2 4 6 Trinitrotoluene => 2 Hydroxylamino 4 6 dinitrotoluene + H2O + 2 NAD+  (cytosol)
   Genes: k141_61_2

9. TNT nitroreductase Meisenheimer monohydride complex forming
   H+ + NADPH + 2 2 4 6 Trinitrotoluene => NADP+ + 2 2 4 6 Trinitrotoluene Meisenheimer monohydride complex  (cytosol)

10. TNT nitroreductase Meisenheimer dihydride complex forming
   H+ + NADPH + 2 2 4 6 Trinitrotoluene Meisenheimer monohydride complex => NADP+ + 2 2 4 6 trinitrotoluene Meisenheimer dihydride complex  (cytosol)

11. 2 4 6 trinitrotoluene extrusion pump
   H+ [periplasm] + 2 4 6 Trinitrotoluene [cytosol] => H+ [cytosol] + 2 4 6 Trinitrotoluene [extracellular space]
   Genes: k141_10_22 and k141_141_33 and k141_75_22

Subsystem: Xenobiotic tolerance